# Metabolic pathways - Jeongeupia wiesaeckerbachi (part 3 of 4)
KEGG pathway jwk01100
Organism: Jeongeupia wiesaeckerbachi (Prokaryotes > Bacteria > Betaproteobacteria > Jeongeupia)
Derived from the reference map by orthology, which does not show that the pathway is active here.
Only part of this genome's gene assignments is listed here.

[Deoxyribonucleotide biosynthesis, ADP/GDP/CDP/UDP => dATP/dGTP/dCTP/dUTP (module M00053, partly present)]
(2) dADP <=> dATP. ATP + dADP <=> ADP + dATP (R01137, EC 2.7.4.6). Catalysed by nucleoside-diphosphate kinase: ndk.
(3) New starting compound: GDP <=> dGDP. Reaction R02019.
(4) dGDP <=> dGTP. ATP + dGDP <=> ADP + dGTP (R01857, EC 2.7.4.6). Catalysed by nucleoside-diphosphate kinase: ndk.
(5) New starting compound: CDP <=> dCDP. Reaction R02024.
(6) dCDP <=> dCTP. ATP + dCDP <=> ADP + dCTP (R02326, EC 2.7.4.6). Catalysed by nucleoside-diphosphate kinase: ndk.
(7) New starting compound: UDP <=> dUDP. Reaction R02018.
(8) dUDP <=> dUTP. Reaction R02331 (ndk), as in step 2 of module M00938.

[NAD biosynthesis, aspartate => quinolinate => NAD (module M00115, partly present)]
(1) L-Aspartate <=> Iminoaspartate. L-Aspartate + Oxygen <=> Iminoaspartate + Hydrogen peroxide (R00481, EC 1.4.3.16). Catalysed by L-aspartate oxidase: nadB (R0382_002650).
(2) Iminoaspartate <=> Quinolinate. Quinolinate + 2 H2O + Orthophosphate <=> Iminoaspartate + Glycerone phosphate (R04292, EC 2.5.1.72). Catalysed by quinolinate synthase: nadA (R0382_002014).
(3) Quinolinate <=> Nicotinate D-ribonucleotide. Nicotinate D-ribonucleotide + Diphosphate + CO2 <=> Quinolinate + 5-Phospho-alpha-D-ribose 1-diphosphate (R03348, EC 2.4.2.19). Catalysed by nicotinate-nucleotide pyrophosphorylase (carboxylating): nadC (R0382_000050).
(4) Nicotinate D-ribonucleotide <=> Deamino-NAD+. ATP + Nicotinate D-ribonucleotide <=> Diphosphate + Deamino-NAD+ (R03005, EC 2.7.7.1, 2.7.7.18). Catalysed by nicotinate-nucleotide adenylyltransferase: nadD (R0382_001281); bifunctional NMN adenylyltransferase/nudix hydrolase: R0382_002015.
(5) Deamino-NAD+ <=> NAD+. Reaction R00189 or R00257.

[Pyridoxal phosphate biosynthesis, erythrose-4P => pyridoxal-P (module M00124, partly present)]
(1) D-Erythrose 4-phosphate <=> 4-Phospho-D-erythronate. Reaction R01825.
(2) 4-Phospho-D-erythronate <=> 2-Oxo-3-hydroxy-4-phosphobutanoate. Reaction R04210.
(3) 2-Oxo-3-hydroxy-4-phosphobutanoate <=> O-Phospho-4-hydroxy-L-threonine. O-Phospho-4-hydroxy-L-threonine + 2-Oxoglutarate <=> 2-Oxo-3-hydroxy-4-phosphobutanoate + L-Glutamate (R05085, EC 2.6.1.52). Catalysed by phosphoserine aminotransferase: serC (R0382_002566).
(4) O-Phospho-4-hydroxy-L-threonine <=> 2-Amino-3-oxo-4-phosphonooxybutyrate. O-Phospho-4-hydroxy-L-threonine + NAD+ <=> 2-Amino-3-oxo-4-phosphonooxybutyrate + NADH + H+ (R05681, EC 1.1.1.262). Catalysed by 4-hydroxythreonine-4-phosphate dehydrogenase: pdxA (R0382_001616).
(5) 2-Amino-3-oxo-4-phosphonooxybutyrate <=> 3-Amino-2-oxopropyl phosphate. 2-Amino-3-oxo-4-phosphonooxybutyrate <=> 3-Amino-2-oxopropyl phosphate + CO2 (R07406, EC 1.1.1.262). Catalysed by 4-hydroxythreonine-4-phosphate dehydrogenase: pdxA.
(6) 3-Amino-2-oxopropyl phosphate <=> Pyridoxine phosphate. 3-Amino-2-oxopropyl phosphate + 1-Deoxy-D-xylulose 5-phosphate <=> Pyridoxine phosphate + Orthophosphate + 2 H2O (R05838, EC 2.6.99.2). Catalysed by pyridoxine 5-phosphate synthase: pdxJ (R0382_002663).
(7) Pyridoxine phosphate <=> Pyridoxal phosphate. Reaction R00278.

[Molybdenum cofactor biosynthesis, GTP => molybdenum cofactor (module M00880, partly present)]
(1) GTP <=> (8S)-3',8-Cyclo-7,8-dihydroguanosine 5'-triphosphate. GTP + S-Adenosyl-L-methionine + Reduced acceptor <=> (8S)-3',8-Cyclo-7,8-dihydroguanosine 5'-triphosphate + 5'-Deoxyadenosine + L-Methionine + Acceptor (R09394, EC 4.1.99.22). Catalysed by GTP 3',8-cyclase: moaA (R0382_000771).
(2) (8S)-3',8-Cyclo-7,8-dihydroguanosine 5'-triphosphate <=> Precursor Z. (8S)-3',8-Cyclo-7,8-dihydroguanosine 5'-triphosphate + H2O <=> Precursor Z + Diphosphate (R11372, EC 4.6.1.17). Catalysed by cyclic pyranopterin monophosphate synthase: moaC (R0382_000777).
(3) Precursor Z <=> Molybdopterin. Precursor Z + 2 Thiocarboxy-[sulfur-carrier protein] <=> Molybdopterin + 2 Sulfur-carrier protein (R09395, EC 2.8.1.12). Catalysed by molybdopterin synthase catalytic subunit: moaE (R0382_000775).
(4) Molybdopterin <=> Adenylated molybdopterin. ATP + Molybdopterin <=> Diphosphate + Adenylated molybdopterin (R09726, EC 2.7.7.75). Catalysed by molybdopterin adenylyltransferase: mog (R0382_002667).
(5) Adenylated molybdopterin <=> Molybdoenzyme molybdenum cofactor. Reaction R09735.

[GABA (gamma-Aminobutyrate) shunt (module M00027, partly present)]
(1) L-Glutamate <=> 4-Aminobutanoate. Reaction R00261.
(2) 4-Aminobutanoate <=> Succinate semialdehyde. 4-Aminobutanoate + 2-Oxoglutarate <=> Succinate semialdehyde + L-Glutamate (R01648, EC 2.6.1.19). Catalysed by 4-aminobutyrate aminotransferase: gabT (R0382_001315).
(3) Succinate semialdehyde <=> Succinate. Succinate semialdehyde + NAD+ + H2O <=> Succinate + NADH + H+ (R00713, EC 1.2.1.16). Catalysed by succinate-semialdehyde dehydrogenase / glutarate-semialdehyde dehydrogenase: gabD (R0382_001314). Alternatively: Succinate semialdehyde + NADP+ + H2O <=> Succinate + NADPH + H+ (R00714, EC 1.2.1.16, 1.2.1.79). Catalysed by succinate-semialdehyde dehydrogenase / glutarate-semialdehyde dehydrogenase: gabD.

[Guanine ribonucleotide biosynthesis, IMP => GDP,GTP (module M00050, partly present)]
(1) IMP <=> Xanthosine 5'-phosphate. IMP + NAD+ + H2O <=> Xanthosine 5'-phosphate + NADH + H+ (R01130, EC 1.1.1.205). Catalysed by IMP dehydrogenase: guaB (R0382_003348).
(2) Xanthosine 5'-phosphate <=> GMP. Reaction R01230 or R01231.
(3) GMP <=> GDP. ATP + GMP <=> ADP + GDP (R00332, EC 2.7.4.8). Catalysed by guanylate kinase: gmk (R0382_001718).
(4) GDP <=> GTP. ATP + GDP <=> ADP + GTP (R00330, EC 2.7.4.6). Catalysed by nucleoside-diphosphate kinase: ndk.

[Pyrimidine ribonucleotide biosynthesis, UMP => UDP/UTP,CDP/CTP (module M00052, partly present)]
(1) UMP <=> UDP. ATP + UMP <=> ADP + UDP (R00158, EC 2.7.4.22). Catalysed by uridylate kinase: pyrH (R0382_003044).
(2) UDP <=> UTP. ATP + UDP <=> ADP + UTP (R00156, EC 2.7.4.6). Catalysed by nucleoside-diphosphate kinase: ndk.
(3) UTP <=> CTP. Reaction R00571 or R00573.
(4) CTP <=> CDP. ATP + CDP <=> ADP + CTP (R00570, EC 2.7.4.6). Catalysed by nucleoside-diphosphate kinase: ndk.

[C1-unit interconversion, prokaryotes (module M00140, partly present)]
(1) Tetrahydrofolate <=> 5,10-Methylenetetrahydrofolate. 5,10-Methylenetetrahydrofolate + Glycine + H2O <=> Tetrahydrofolate + L-Serine (R00945, EC 2.1.2.1). Catalysed by glycine hydroxymethyltransferase: R0382_002688.
(2) 5,10-Methylenetetrahydrofolate <=> 5,10-Methenyltetrahydrofolate. 5,10-Methylenetetrahydrofolate + NADP+ <=> 5,10-Methenyltetrahydrofolate + NADPH (R01220, EC 1.5.1.5). Catalysed by methylenetetrahydrofolate dehydrogenase (NADP+) / methenyltetrahydrofolate cyclohydrolase: folD (R0382_001805).
(3) 5,10-Methenyltetrahydrofolate <=> 10-Formyltetrahydrofolate. 5,10-Methenyltetrahydrofolate + H2O <=> 10-Formyltetrahydrofolate + H+ (R01655, EC 3.5.4.9). Catalysed by methylenetetrahydrofolate dehydrogenase (NADP+) / methenyltetrahydrofolate cyclohydrolase: folD.
(4) 10-Formyltetrahydrofolate <=> Tetrahydrofolate. Reaction R00943.

[Pantothenate biosynthesis, valine/L-aspartate => pantothenate (module M00119, partly present)]
(1) L-Valine <=> 3-Methyl-2-oxobutanoic acid. Reaction R01214.
(2) 3-Methyl-2-oxobutanoic acid <=> 2-Dehydropantoate. 5,10-Methylenetetrahydrofolate + 3-Methyl-2-oxobutanoic acid + H2O <=> Tetrahydrofolate + 2-Dehydropantoate (R01226, EC 2.1.2.11). Catalysed by 3-methyl-2-oxobutanoate hydroxymethyltransferase: panB (R0382_001697).
(3) 2-Dehydropantoate <=> (R)-Pantoate. Reaction R02472.
(4) New starting compound: L-Aspartate <=> beta-Alanine. L-Aspartate <=> beta-Alanine + CO2 (R00489, EC 4.1.1.11). Catalysed by aspartate 1-decarboxylase: R0382_000513.
(5) (R)-Pantoate + beta-Alanine <=> Pantothenate. ATP + (R)-Pantoate + beta-Alanine <=> AMP + Diphosphate + Pantothenate (R02473, EC 6.3.2.1). Catalysed by pantoate--beta-alanine ligase: panC (R0382_001700).

[Threonine biosynthesis, aspartate => homoserine => threonine (module M00018, partly present)]
(1) L-Aspartate <=> 4-Phospho-L-aspartate. Reaction R00480.
(2) 4-Phospho-L-aspartate <=> L-Aspartate 4-semialdehyde. Reaction R02291 (asd), as in step 2 of module M00016.
(3) L-Aspartate 4-semialdehyde <=> L-Homoserine. Reaction R01773 or R01775.
(4) L-Homoserine <=> O-Phospho-L-homoserine. ATP + L-Homoserine <=> ADP + O-Phospho-L-homoserine (R01771, EC 2.7.1.39). Catalysed by homoserine kinase type II: R0382_001249.
(5) O-Phospho-L-homoserine <=> L-Threonine. O-Phospho-L-homoserine + H2O <=> L-Threonine + Orthophosphate (R01466, EC 4.2.3.1). Catalysed by threonine synthase: thrC (R0382_001986).

[Isoleucine biosynthesis, pyruvate => 2-oxobutanoate (module M00535, partly present)]
(1) Pyruvate <=> (R)-2-Methylmalate. Reaction R07399.
(2) (R)-2-Methylmalate <=> 2-Methylmaleate. (R)-2-Methylmalate <=> 2-Methylmaleate + H2O (R03896, EC 4.2.1.35). Catalysed by 3-isopropylmalate/(R)-2-methylmalate dehydratase large subunit: leuC; 3-isopropylmalate/(R)-2-methylmalate dehydratase small subunit: leuD.
(3) 2-Methylmaleate <=> D-erythro-3-Methylmalate. 2-Methylmaleate + H2O <=> D-erythro-3-Methylmalate (R03898, EC 4.2.1.35). Catalysed by 3-isopropylmalate/(R)-2-methylmalate dehydratase large subunit: leuC; 3-isopropylmalate/(R)-2-methylmalate dehydratase small subunit: leuD.
(4) D-erythro-3-Methylmalate <=> 2-Oxobutanoate. 2-Oxobutanoate + CO2 + NADH + H+ <=> D-erythro-3-Methylmalate + NAD+ (R00994, EC 1.1.1.85). Catalysed by 3-isopropylmalate dehydrogenase: leuB.

[Thiamine biosynthesis, archaea, AIR (+ NAD+) => TMP/TPP (module M00896, partly present)]
(1) Glycine + NAD+ <=> ADP-5-ethyl-4-methylthiazole-2-carboxylate. Reaction R12026.
(2) ADP-5-ethyl-4-methylthiazole-2-carboxylate <=> 2-(2-Carboxy-4-methylthiazol-5-yl)ethyl phosphate. Reaction R10711.
(3) New starting compound: Aminoimidazole ribotide <=> 4-Amino-2-methyl-5-(phosphooxymethyl)pyrimidine. Aminoimidazole ribotide + S-Adenosyl-L-methionine <=> 4-Amino-2-methyl-5-(phosphooxymethyl)pyrimidine + 5'-Deoxyadenosine + L-Methionine + Formate + CO (R03472, EC 4.1.99.17). Catalysed by phosphomethylpyrimidine synthase: thiC (R0382_001469).
(4) 4-Amino-2-methyl-5-(phosphooxymethyl)pyrimidine <=> 4-Amino-5-hydroxymethyl-2-methylpyrimidine diphosphate. Reaction R04509.
(5) 4-Amino-5-hydroxymethyl-2-methylpyrimidine diphosphate + 2-(2-Carboxy-4-methylthiazol-5-yl)ethyl phosphate <=> Thiamin monophosphate. 4-Amino-5-hydroxymethyl-2-methylpyrimidine diphosphate + 2-(2-Carboxy-4-methylthiazol-5-yl)ethyl phosphate <=> Thiamin monophosphate + Diphosphate + CO2 (R10712, EC 2.5.1.3). Catalysed by thiamine-phosphate pyrophosphorylase: thiE.
(6) Thiamin monophosphate <=> Thiamin diphosphate. ATP + Thiamin monophosphate <=> ADP + Thiamin diphosphate (R00617, EC 2.7.4.16). Catalysed by thiamine-monophosphate kinase: thiL (R0382_002697).

[Ornithine-ammonia cycle (module M00978, partly present)]
(1) Ammonia <=> L-Glutamine. Reaction R00253.
(2) L-Glutamine <=> Carbamoyl phosphate. 2 ATP + L-Glutamine + HCO3- + H2O <=> 2 ADP + Orthophosphate + L-Glutamate + Carbamoyl phosphate (R00575, EC 6.3.5.5). Catalysed by carbamoyl-phosphate synthase large subunit: carB (R0382_000180); carbamoyl-phosphate synthase small subunit: carA (R0382_000181).
(3) Carbamoyl phosphate <=> L-Citrulline. Carbamoyl phosphate + L-Ornithine <=> Orthophosphate + L-Citrulline (R01398, EC 2.1.3.3). Catalysed by ornithine carbamoyltransferase: argF (R0382_002350).
(4) L-Citrulline <=> N-(L-Arginino)succinate. Reaction R01954.
(5) N-(L-Arginino)succinate <=> L-Arginine. N-(L-Arginino)succinate <=> Fumarate + L-Arginine (R01086, EC 4.3.2.1). Catalysed by argininosuccinate lyase: argH (R0382_000945).
(6) L-Arginine <=> CO2 + Ammonia. Reaction R13308.

[Serine biosynthesis, glycerate-3P => serine (module M00020, partly present)]
(1) 3-Phospho-D-glycerate <=> 3-Phosphonooxypyruvate. Reaction R01513.
(2) 3-Phosphonooxypyruvate <=> O-Phospho-L-serine. O-Phospho-L-serine + 2-Oxoglutarate <=> 3-Phosphonooxypyruvate + L-Glutamate (R04173, EC 2.6.1.52). Catalysed by phosphoserine aminotransferase: serC.
(3) O-Phospho-L-serine <=> L-Serine. O-Phospho-L-serine + H2O <=> L-Serine + Orthophosphate (R00582, EC 3.1.3.3). Catalysed by phosphoserine phosphatase: serB (R0382_002966).

[Methionine degradation (module M00035, partly present)]
(1) L-Methionine <=> S-Adenosyl-L-methionine. Orthophosphate + Diphosphate + S-Adenosyl-L-methionine <=> ATP + L-Methionine + H2O (R00177, EC 2.5.1.6). Catalysed by S-adenosylmethionine synthetase: metK (R0382_001435).
(2) S-Adenosyl-L-methionine <=> S-Adenosyl-L-homocysteine. Reaction R04858.
(3) S-Adenosyl-L-homocysteine <=> L-Homocysteine. S-Adenosyl-L-homocysteine + H2O <=> Adenosine + L-Homocysteine (R00192, EC 3.13.2.1). Catalysed by adenosylhomocysteinase: ahcY (R0382_001421).
(4) L-Serine + L-Homocysteine <=> L-Cystathionine. Reaction R01290.

[C4-dicarboxylic acid cycle, NADP - malic enzyme type (module M00172, partly present)]
(1) Phosphoenolpyruvate <=> Oxaloacetate. Orthophosphate + Oxaloacetate <=> H2O + Phosphoenolpyruvate + CO2 (R00345, EC 4.1.1.31). Catalysed by phosphoenolpyruvate carboxylase: ppc (R0382_001584).
(2) Oxaloacetate <=> (S)-Malate. Reaction R00343.
(3) (S)-Malate <=> Pyruvate + CO2. (S)-Malate + NADP+ <=> Pyruvate + CO2 + NADPH + H+ (R00216, EC 1.1.1.40). Catalysed by malate dehydrogenase (oxaloacetate-decarboxylating)(NADP+): R0382_002748.
(4) Pyruvate <=> Phosphoenolpyruvate. Reaction R00206.

[GDP-DDmanHep biosynthesis, sedoheptulose-7P => GDP-DDmanHep (module M01028, partly present)]
(1) Sedoheptulose 7-phosphate <=> D-glycero-alpha-D-manno-Heptose 7-phosphate (R09769, EC 5.3.1.28). Catalysed by D-sedoheptulose 7-phosphate isomerase: R0382_000373.
(2) D-glycero-alpha-D-manno-Heptose 7-phosphate <=> D-glycero-alpha-D-manno-Heptose 1,7-bisphosphate. Reaction R09770.
(3) D-glycero-alpha-D-manno-Heptose 1,7-bisphosphate <=> D-glycero-alpha-D-manno-Heptose 1-phosphate. D-glycero-alpha-D-manno-Heptose 1,7-bisphosphate + H2O <=> D-glycero-alpha-D-manno-Heptose 1-phosphate + Orthophosphate (R09771, EC 3.1.3.83). Catalysed by D-glycero-D-manno-heptose 1,7-bisphosphate phosphatase: gmhB.
(4) D-glycero-alpha-D-manno-Heptose 1-phosphate <=> GDP-D-glycero-alpha-D-manno-heptose. Reaction R09772.

[Further reactions]
* Acetyl-CoA <=> Malonyl-CoA. ATP + Acetyl-CoA + HCO3- <=> ADP + Orthophosphate + Malonyl-CoA (R00742, EC 6.4.1.2). Catalysed by acetyl-CoA carboxylase, biotin carboxylase subunit: accC (R0382_003560); acetyl-CoA carboxylase carboxyl transferase subunit beta: accD (R0382_002780); acetyl-CoA carboxylase biotin carboxyl carrier protein: accB (R0382_003559).
* Propenoyl-CoA <=> Propanoyl-CoA. Propanoyl-CoA + NADP+ <=> Propenoyl-CoA + NADPH + H+ (R00919, EC 1.3.1.-). Catalysed by acrylyl-CoA reductase (NADPH): R0382_003424.
* Malonyl-CoA + Acyl-carrier protein <=> Malonyl-[acyl-carrier protein]. Malonyl-CoA + Acyl-carrier protein <=> CoA + Malonyl-[acyl-carrier protein] (R01626, EC 2.3.1.39). Catalysed by [acyl-carrier-protein] S-malonyltransferase: fabD (R0382_002068).
* Acetaldehyde <=> Acetyl-CoA. Acetaldehyde + CoA + NAD+ <=> Acetyl-CoA + NADH + H+ (R00228, EC 1.2.1.10). Catalysed by acetaldehyde dehydrogenase / alcohol dehydrogenase: adhE (R0382_002980).
* Succinate <=> Succinyl-CoA. ATP + Succinate + CoA <=> ADP + Orthophosphate + Succinyl-CoA (R00405, EC 6.2.1.5). Catalysed by succinyl-CoA synthetase alpha subunit: sucD (R0382_002718); succinyl-CoA synthetase beta subunit: sucC (R0382_002717).
* 2-Oxoglutarate <=> L-Glutamate. L-Glutamate + NADP+ + H2O <=> 2-Oxoglutarate + Ammonia + NADPH + H+ (R00248, EC 1.4.1.13). Catalysed by glutamate synthase (NADPH) large chain: gltB (R0382_000505), gltB (R0382_000507).
* D-Erythrose 4-phosphate + Glycerone phosphate <=> Sedoheptulose 1,7-bisphosphate. Sedoheptulose 1,7-bisphosphate <=> Glycerone phosphate + D-Erythrose 4-phosphate (R01829, EC 4.1.2.13). Catalysed by fructose-bisphosphate aldolase, class II: fba.
* 7,8-Dihydroneopterin 3'-triphosphate <=> Dihydroneopterin phosphate. 7,8-Dihydroneopterin 3'-triphosphate + H2O <=> Dihydroneopterin phosphate + Diphosphate (R04638, EC 3.6.1.67). Catalysed by dihydroneopterin triphosphate diphosphatase: nudB (R0382_002829).
* 6-(Hydroxymethyl)-7,8-dihydropterin <=> 6-Hydroxymethyl-7,8-dihydropterin diphosphate. ATP + 6-(Hydroxymethyl)-7,8-dihydropterin <=> AMP + 6-Hydroxymethyl-7,8-dihydropterin diphosphate (R03503, EC 2.7.6.3). Catalysed by 2-amino-4-hydroxy-6-hydroxymethyldihydropteridine diphosphokinase: folK (R0382_001696).
* 6-(Hydroxymethyl)-7,8-dihydropterin <=> Dihydropteroate. 6-(Hydroxymethyl)-7,8-dihydropterin + 4-Aminobenzoate <=> Dihydropteroate + H2O (R03066, EC 2.5.1.15). Catalysed by dihydropteroate synthase: folP (R0382_000174).
* 6-Hydroxymethyl-7,8-dihydropterin diphosphate <=> Dihydropteroate. 6-Hydroxymethyl-7,8-dihydropterin diphosphate + 4-Aminobenzoate <=> Diphosphate + Dihydropteroate (R03067, EC 2.5.1.15). Catalysed by dihydropteroate synthase: folP.
* S-Adenosyl-L-methionine <=> S-Adenosylmethioninamine. S-Adenosyl-L-methionine + H+ <=> S-Adenosylmethioninamine + CO2 (R00178, EC 4.1.1.50). Catalysed by S-adenosylmethionine decarboxylase: speD (R0382_001432).
* Geranylgeranyl diphosphate <=> Prephytoene diphosphate. 2 Geranylgeranyl diphosphate <=> Diphosphate + Prephytoene diphosphate (R02065, EC 2.5.1.32). Catalysed by 15-cis-phytoene synthase: hpnD (R0382_000124).
* Prephytoene diphosphate <=> 15-cis-Phytoene. Prephytoene diphosphate <=> Diphosphate + 15-cis-Phytoene (R04218, EC 2.5.1.32). Catalysed by 15-cis-phytoene synthase: hpnD.
* 5-Oxopentanoate <=> Glutarate. 5-Oxopentanoate + NAD+ + H2O <=> Glutarate + NADH + H+ (R02401, EC 1.2.1.20). Catalysed by succinate-semialdehyde dehydrogenase / glutarate-semialdehyde dehydrogenase: gabD.
* L-2-Aminoadipate 6-semialdehyde <=> L-2-Aminoadipate (R13037). Catalysed by L-aminoadipate-semialdehyde dehydrogenase: R0382_003241.
* Glycine <=> Ammonia. Glycine + Tetrahydrofolate + NAD+ <=> 5,10-Methylenetetrahydrofolate + Ammonia + CO2 + NADH + H+ (R01221, EC 1.4.1.27). Catalysed by glycine cleavage system H protein: gcvH (R0382_003563).
* GTP <=> 2,5-Diamino-6-(5-phospho-D-ribosylamino)pyrimidin-4(3H)-one. GTP + 4 H2O <=> Formate + 2,5-Diamino-6-(5-phospho-D-ribosylamino)pyrimidin-4(3H)-one + 2 Orthophosphate (R00425, EC 3.5.4.25). Catalysed by GTP cyclohydrolase II: ribA (R0382_002075); 3,4-dihydroxy 2-butanone 4-phosphate synthase / GTP cyclohydrolase II: ribBA (R0382_002694).
* 2,5-Diamino-6-(5-phospho-D-ribosylamino)pyrimidin-4(3H)-one <=> 5-Amino-6-(5'-phosphoribosylamino)uracil. 2,5-Diamino-6-(5-phospho-D-ribosylamino)pyrimidin-4(3H)-one + H2O <=> 5-Amino-6-(5'-phosphoribosylamino)uracil + Ammonia (R03459, EC 3.5.4.26). Catalysed by diaminohydroxyphosphoribosylaminopyrimidine deaminase / 5-amino-6-(5-phosphoribosylamino)uracil reductase: ribD (R0382_002691).
* 5-Amino-6-(5'-phosphoribosylamino)uracil <=> 5-Amino-6-(5'-phospho-D-ribitylamino)uracil. 5-Amino-6-(5'-phospho-D-ribitylamino)uracil + NADP+ <=> 5-Amino-6-(5'-phosphoribosylamino)uracil + NADPH + H+ (R03458, EC 1.1.1.193). Catalysed by diaminohydroxyphosphoribosylaminopyrimidine deaminase / 5-amino-6-(5-phosphoribosylamino)uracil reductase: ribD.
* D-Ribulose 5-phosphate <=> L-3,4-Dihydroxybutan-2-one 4-phosphate. D-Ribulose 5-phosphate <=> L-3,4-Dihydroxybutan-2-one 4-phosphate + Formate (R07281, EC 4.1.99.12). Catalysed by 3,4-dihydroxy 2-butanone 4-phosphate synthase: ribB (R0382_001707); 3,4-dihydroxy 2-butanone 4-phosphate synthase / GTP cyclohydrolase II: ribBA.
* 5-Amino-6-(1-D-ribitylamino)uracil + L-3,4-Dihydroxybutan-2-one 4-phosphate <=> 6,7-Dimethyl-8-(D-ribityl)lumazine. 5-Amino-6-(1-D-ribitylamino)uracil + L-3,4-Dihydroxybutan-2-one 4-phosphate <=> 6,7-Dimethyl-8-(D-ribityl)lumazine + 2 H2O + Orthophosphate (R04457, EC 2.5.1.78). Catalysed by 6,7-dimethyl-8-ribityllumazine synthase: ribH (R0382_002695).
* Demethylmenaquinol <=> Menaquinol. Demethylmenaquinol + S-Adenosyl-L-methionine <=> Menaquinol + S-Adenosyl-L-homocysteine (R09736, EC 2.1.1.163). Catalysed by demethylmenaquinone methyltransferase / 2-methoxy-6-polyprenyl-1,4-benzoquinol methylase: ubiE.
* L-Homocysteine <=> L-Methionine. 5-Methyltetrahydrofolate + L-Homocysteine <=> Tetrahydrofolate + L-Methionine (R00946, EC 2.1.1.13). Catalysed by 5-methyltetrahydrofolate--homocysteine methyltransferase: metH (R0382_000924).
* L-Homocysteine <=> L-Methionine. 5-Methyltetrahydropteroyltri-L-glutamate + L-Homocysteine <=> Tetrahydropteroyltri-L-glutamate + L-Methionine (R04405, EC 2.1.1.14). Catalysed by 5-methyltetrahydropteroyltriglutamate--homocysteine methyltransferase: metE (R0382_001737).
* Coproporphyrin III <=> Fe-coproporphyrin III. Fe-coproporphyrin III + 2 H+ <=> Coproporphyrin III + Fe2+ (R11329, EC 4.99.1.9). Catalysed by protoporphyrin/coproporphyrin ferrochelatase: hemH.
* D-Fructose 6-phosphate <=> D-Mannose 6-phosphate. D-Mannose 6-phosphate <=> D-Fructose 6-phosphate (R00772, EC 5.3.1.8). Catalysed by mannose-6-phosphate isomerase: manA (R0382_001179).
* Anthraniloyl-CoA <=> 2-Methylquinolin-4-ol. Anthraniloyl-CoA + 2 Malonyl-CoA <=> 2-Methylquinolin-4-ol + 3 CO2 + 3 CoA (R12049, EC 2.3.1.-). Catalysed by acyl carrier protein: R0382_000527.
* Indoleglycerol phosphate <=> Indole. Indoleglycerol phosphate <=> Indole + D-Glyceraldehyde 3-phosphate (R02340, EC 4.2.1.20). Catalysed by tryptophan synthase alpha chain: trpA.
* Pantetheine 4'-phosphate <=> Dephospho-CoA. ATP + Pantetheine 4'-phosphate <=> Diphosphate + Dephospho-CoA (R03035, EC 2.7.7.3). Catalysed by pantetheine-phosphate adenylyltransferase: coaD (R0382_001845).
* Acetyl phosphate <=> Acetyl-CoA. Acetyl-CoA + Orthophosphate <=> CoA + Acetyl phosphate (R00230, EC 2.3.1.8). Catalysed by phosphate acetyltransferase: R0382_001015; phosphate acetyltransferase: pta (R0382_002528).
* Acetate <=> Acetyl-CoA. ATP + Acetate + CoA <=> AMP + Diphosphate + Acetyl-CoA (R00235, EC 6.2.1.1). Catalysed by acetyl-CoA synthetase: acs (R0382_000286).
* D-Glucose 1-phosphate <=> UDP-glucose. UTP + D-Glucose 1-phosphate <=> Diphosphate + UDP-glucose (R00289, EC 2.7.7.9). Catalysed by UTP--glucose-1-phosphate uridylyltransferase: galU (R0382_002856).
* 5,10-Methylenetetrahydrofolate <=> 5-Methyltetrahydrofolate. 5-Methyltetrahydrofolate + NAD+ <=> 5,10-Methylenetetrahydrofolate + NADH + H+ (R07168, EC 1.5.1.54). Catalysed by methylenetetrahydrofolate reductase (NADH): metF (R0382_001409).
* IMP <=> Inosine. IMP + H2O <=> Inosine + Orthophosphate (R01126, EC 3.1.3.5). Catalysed by 5'/3'-nucleotidase: surE (R0382_002937).
* AMP <=> Adenosine. AMP + H2O <=> Adenosine + Orthophosphate (R00183, EC 3.1.3.5). Catalysed by 5'/3'-nucleotidase: surE.
* Thiamin monophosphate <=> Thiamine. Thiamin monophosphate + H2O <=> Thiamine + Orthophosphate (R02135, EC 3.1.3.100). Catalysed by ribosome biogenesis GTPase / thiamine phosphate phosphatase: rsgA (R0382_003285).
* Orotate + 5-Phospho-alpha-D-ribose 1-diphosphate <=> Orotidine 5'-phosphate. Orotidine 5'-phosphate + Diphosphate <=> Orotate + 5-Phospho-alpha-D-ribose 1-diphosphate (R01870, EC 2.4.2.10). Catalysed by orotate phosphoribosyltransferase: pyrE (R0382_001186).
* Orotidine 5'-phosphate <=> UMP. Orotidine 5'-phosphate <=> UMP + CO2 (R00965, EC 4.1.1.23). Catalysed by orotidine-5'-phosphate decarboxylase: pyrF (R0382_002883).
* L-Threonine <=> 2-Oxobutanoate. L-Threonine <=> 2-Oxobutanoate + Ammonia (R00996, EC 4.3.1.19). Catalysed by threonine dehydratase: ilvA (R0382_000928).
* (Gal)1 (GlcNAc)2 (S)1 <=> (Gal)1 (GlcNAc)1 (S)1. G13074 + H2O <=> G01391 + N-Acetyl-D-glucosamine (R07809, EC 3.2.1.52). Catalysed by hexosaminidase: R0382_000692, R0382_002152.
* (Gal)1 (GlcNAc)2 (S)2 <=> (Gal)1 (GlcNAc)1 (S)1. G13073 + H2O <=> G01391 + N-Acetyl-D-glucosamine 6-sulfate (R07810, EC 3.2.1.52). Catalysed by hexosaminidase: R0382_000692, R0382_002152.
* 7,8-Dihydroneopterin 3'-triphosphate <=> 6-Pyruvoyltetrahydropterin. 7,8-Dihydroneopterin 3'-triphosphate <=> 6-Pyruvoyltetrahydropterin + Triphosphate (R04286, EC 4.2.3.12). Catalysed by 6-pyruvoyltetrahydropterin/6-carboxytetrahydropterin synthase: R0382_000679.
* L-Tyrosine <=> 3-(4-Hydroxyphenyl)pyruvate. L-Tyrosine + 2-Oxoglutarate <=> 3-(4-Hydroxyphenyl)pyruvate + L-Glutamate (R00734, EC 2.6.1.9). Catalysed by histidinol-phosphate aminotransferase: hisC.
* Dephospho-CoA <=> CoA. ATP + Dephospho-CoA <=> ADP + CoA (R00130, EC 2.7.1.24). Catalysed by dephospho-CoA kinase: coaE (R0382_000431).
* Acetoacetate <=> (R)-3-Hydroxybutanoate. (R)-3-Hydroxybutanoate + NAD+ <=> Acetoacetate + NADH + H+ (R01361, EC 1.1.1.30). Catalysed by 3-hydroxybutyrate dehydrogenase: R0382_000092.
* L-Serine <=> Pyruvate. L-Serine <=> Pyruvate + Ammonia (R00220, EC 4.3.1.19). Catalysed by threonine dehydratase: ilvA.
* 8-Amino-7-(carboxyamino)nonanoate <=> Dethiobiotin. 8-Amino-7-(carboxyamino)nonanoate + ATP <=> Dethiobiotin + ADP + Orthophosphate (R12934, EC 6.3.3.3). Catalysed by dethiobiotin synthetase: bioD.
* L-Histidine <=> Hercynine. L-Histidine + 3 S-Adenosyl-L-methionine + H+ <=> Hercynine + 3 S-Adenosyl-L-homocysteine (R01169, EC 2.1.1.44). Catalysed by L-histidine Nalpha-methyltransferase: egtD (R0382_003230).
* Sulfate <=> Adenylyl sulfate. ATP + Sulfate <=> Diphosphate + Adenylyl sulfate (R00529, EC 2.7.7.4). Catalysed by sulfate adenylyltransferase subunit 1: cysN (R0382_001277); sulfate adenylyltransferase subunit 2: cysD (R0382_001279).
* UDP-alpha-D-galactose <=> UDP-glucose. UDP-glucose <=> UDP-alpha-D-galactose (R00291, EC 5.1.3.2). Catalysed by UDP-glucose 4-epimerase: galE (R0382_001633).
* (S)-1-Pyrroline-5-carboxylate <=> L-Proline. L-Proline + NAD+ <=> (S)-1-Pyrroline-5-carboxylate + NADH + H+ (R01248, EC 1.5.1.2). Catalysed by pyrroline-5-carboxylate reductase: proC.
* GMP <=> Guanosine. GMP + H2O <=> Guanosine + Orthophosphate (R01227, EC 3.1.3.5). Catalysed by 5'/3'-nucleotidase: surE.
* 1,6-Anhydro-N-acetyl-beta-muramate <=> N-Acetylmuramic acid 6-phosphate. ATP + 1,6-Anhydro-N-acetyl-beta-muramate + H2O <=> ADP + N-Acetylmuramic acid 6-phosphate (R12755, EC 2.7.1.170). Catalysed by anhydro-N-acetylmuramic acid kinase: R0382_002794.
* L-Arogenate <=> L-Phenylalanine. L-Arogenate <=> L-Phenylalanine + H2O + CO2 (R00691, EC 4.2.1.51). Catalysed by chorismate mutase / prephenate dehydratase: pheA.
* Nitrate <=> Nitrite. Nitrate + Hydroquinone <=> Nitrite + Quinone + H2O (R09497, EC 1.7.5.1). Catalysed by nitrate reductase / nitrite oxidoreductase, beta subunit: narH; nitrate reductase gamma subunit: narI.
* UDP-glucuronate <=> UDP-D-galacturonate (R01385, EC 5.1.3.6). Catalysed by UDP-glucuronate 4-epimerase: R0382_001063.
* UDP-N-acetyl-alpha-D-glucosamine <=> UDP-N-acetyl-D-mannosamine (R00420, EC 5.1.3.14). Catalysed by UDP-N-acetylglucosamine 2-epimerase (non-hydrolysing): wecB (R0382_001484), wecB (R0382_003256).
* Ubiquinone + NADH + H+ => Ubiquinol + NAD+. Ubiquinone + NADH + H+ + 4 H+ <=> Ubiquinol + NAD+ + 4 H+ (R11945, EC 7.1.1.2). Catalysed by NADH-quinone oxidoreductase subunit A: ndhC (R0382_000165); NADH-quinone oxidoreductase subunit E: nuoE (R0382_000161); NADH-quinone oxidoreductase subunit F: nuoF (R0382_000160); NADH-quinone oxidoreductase subunit G: nuoG (R0382_000159); NADH-quinone oxidoreductase subunit H: nuoH (R0382_000158); NADH-quinone oxidoreductase subunit I: nuoI (R0382_000157); NADH-quinone oxidoreductase subunit K: nuoK (R0382_000155); NADH-quinone oxidoreductase subunit L: nuoL (R0382_000154); NADH-quinone oxidoreductase subunit N: nuoN (R0382_000152).
* 2-Oxoadipate <=> Glutaryl-CoA. 2-Oxoadipate + CoA + NAD+ <=> Glutaryl-CoA + CO2 + NADH + H+ (R01933, EC 1.2.1.-). Catalysed by 2-oxoglutarate dehydrogenase E2 component (dihydrolipoamide succinyltransferase): odhB (R0382_002715).
* (3R)-3-Hydroxyoctadecanoyl-[acyl-carrier protein] <=> (2E)-Octadecenoyl-[acp]. (3R)-3-Hydroxyoctadecanoyl-[acyl-carrier protein] <=> (2E)-Octadecenoyl-[acp] + H2O (R07764, EC 2.3.1.-, 4.2.1.-). Catalysed by 3-hydroxyacyl-[acyl-carrier-protein] dehydratase: fabZ.
* (2E)-Octadecenoyl-[acp] <=> Octadecanoyl-[acyl-carrier protein]. (2E)-Octadecenoyl-[acp] + NADH + H+ <=> Octadecanoyl-[acyl-carrier protein] + NAD+ (R07765, EC 1.3.1.9). Catalysed by enoyl-[acyl-carrier protein] reductase I: fabI.
* Acetoacetyl-CoA <=> Acetoacetate. Succinyl-CoA + Acetoacetate <=> Succinate + Acetoacetyl-CoA (R00410, EC 2.8.3.5). Catalysed by 3-oxoacid CoA-transferase subunit A: R0382_000389.
* 3-Oxopropanoate <=> beta-Alanine. beta-Alanine + 2-Oxoglutarate <=> 3-Oxopropanoate + L-Glutamate (R00908, EC 2.6.1.19). Catalysed by 4-aminobutyrate aminotransferase: gabT.
* Propanoyl-CoA <=> Propanoyl phosphate. Propanoyl-CoA + Orthophosphate <=> Propanoyl phosphate + CoA (R00921, EC 2.3.1.8). Catalysed by phosphate acetyltransferase: R0382_001015; phosphate acetyltransferase: pta.
* 2,5-Dichloro-4-oxohex-2-enedioate <=> 2,5-Dichloro-carboxymethylenebut-2-en-4-olide. 2,5-Dichloro-carboxymethylenebut-2-en-4-olide + H2O <=> 2,5-Dichloro-4-oxohex-2-enedioate (R06835, EC 3.1.1.45). Catalysed by carboxymethylenebutenolidase: R0382_003237.
* L-Glutamate <=> L-Glutamine. L-Glutamine + H2O <=> L-Glutamate + Ammonia (R00256, EC 6.3.5.5). Catalysed by carbamoyl-phosphate synthase large subunit: carB; carbamoyl-phosphate synthase small subunit: carA.
* L-Glutamate <=> D-Glutamate (R00260, EC 5.1.1.3). Catalysed by glutamate racemase: murI (R0382_001924).
* 2-Oxoglutarate <=> L-Glutamate. 2 L-Glutamate + NADP+ <=> L-Glutamine + 2-Oxoglutarate + NADPH + H+ (R00114, EC 1.4.1.13). Catalysed by glutamate synthase (NADPH) large chain: gltB.
* 2-Oxoglutarate <=> L-Glutamate. L-Glutamate + NAD+ + H2O <=> 2-Oxoglutarate + Ammonia + NADH + H+ (R00243, EC 1.4.1.2). Catalysed by glutamate dehydrogenase: R0382_002975.
* Pyridoxine <=> Pyridoxine phosphate. ATP + Pyridoxine <=> ADP + Pyridoxine phosphate (R01909, EC 2.7.1.35). Catalysed by pyridoxine kinase: pdxY (R0382_000804), pdxK (R0382_002004).
* Acetate <=> Acetyl adenylate. ATP + Acetate <=> Diphosphate + Acetyl adenylate (R00316, EC 6.2.1.1). Catalysed by acetyl-CoA synthetase: acs.
* Acetyl adenylate <=> Acetyl-CoA. Acetyl adenylate + CoA <=> AMP + Acetyl-CoA (R00236, EC 6.2.1.1). Catalysed by acetyl-CoA synthetase: acs.
* alpha-D-Ribose 1,2-cyclic phosphate 5-phosphate <=> D-Ribose 1,5-bisphosphate. alpha-D-Ribose 1,2-cyclic phosphate 5-phosphate + H2O <=> D-Ribose 1,5-bisphosphate (R10205, EC 3.1.4.55). Catalysed by phosphoribosyl 1,2-cyclic phosphate phosphodiesterase: R0382_002226.
